Exchange and demand reactions in an organism or community that the file does not name
Subsystem of SRR9205890.asm1 (Gibbons-Lab/2021_microbiome_course_data), a genome-scale metabolic model of an organism or community that the file does not name. It holds 246 reactions.

Boundary reactions, cytosol, leaves the system: P-Cresol; 4-Hydroxy-benzyl alcohol; S-Adenosyl-4-methylthio-2-oxobutanoate; Lipoate (protein bound); Siroheme.

Boundary reactions, extracellular space, both ways: 1,4-alpha-D-glucan; 2',3'-Cyclic AMP; 2',3'-Cyclic CMP; 2',3'-Cyclic GMP; 2',3'-Cyclic UMP; 2,5-diketo-D-gluconate; 2-Aminoethylphosphonate; 2-Dehydro-D-gluconate; N 2 methyl 3 5 dinitrophenyl 4 methyl 3 5 dinitroaniline; 2 methylpropanoic acid; 2-Phosphoglycolate; 3,4-Dihydroxybenzoate; N N bis 3 5 dinitrotolyl amine; 3 AMP; 3 CMP; 3-Methylbutanoic acid; 3 methylbutanoic acid; 3 UMP; 4-Aminobutanoate; 4-Amino-5-hydroxymethyl-2-methylpyrimidine; 4-Hydroxyphenylacetate; Trans 4 Hydroxy L proline; 4 Oxopentanoate; 5'-deoxyribose; 5-Methylthio-D-ribose; L-alanine-L-glutamate; L-Cysteate; 3 hydroxyheptanoic acid; 3 Hydroxy 7 phenylheptanoic acid; 3 Hydroxy 6 phenylhexanoic acid; 3 Hydroxy 8 phenyloctanoic acid; 3 Hydroxy 5 phenylpentanoic acic; 4-aminobenzoate-glutamate; L Arabinitol; Acetaldehyde; N-Acetyl-D-glucosamine; N-Acetyl-L-glutamate; Cis-Aconitate; R Acetoin; Acetamide; Adenine; D-Alanine; L-Alanine; D-Alanyl-D-alanine; Alginate 5 units of D mannuronate completelly acetylated; N-Acetyl-D-glucosamine(anhydrous)N-Acetylmuramic acid; L-Arabinose; Alpha-L-Arabinan (3 subunits); L-Arginine; L-Asparagine; L-Aspartate; Biotin; Butyrate (n-C4:0); Benzoate; Calcium; L-Carnosine; Cellobiose; Choline; Choline sulfate; Citrate; Chloride; Carboxymycobactin T (R=8 carbon, final carbon is carboxyl group); CO2; Carbon monoxide; Coenzyme A; Co2+; L-Carnitine; Copper; L-Cysteine; 2,3-dihydroxybenzoate; DAMP; Decanoate (n-C10:0); DCMP; DGMP; DIMP C10H12N4O7P; Deoxyribose; DTMP; DUMP; 1-deoxy-D-xylulose; Enterochelin; Formaldehyde; Fe2+; Iron (Fe3+); Fe(III)dicitrate; 2-3-dihydroxybenzoylserine trimer-Fe-III; Ferrypyoverdine P putida KT2440 specific; Fe-enterobactin; Folate; D-Fructose; L-Fucose; Fumarate; Sn-Glycero-3-phosphocholine; Glycerophosphoglycerol; Sn-Glycero-3-phospho-1-inositol; Glycerophosphoserine; Beta D-Galactose; D-Galactose; Galactomannan(n=4 repeat units mannose, alpha-1,4 man); Galactomannan(n=6 repeat units mannose, alpha-1,4 man); D-Galacturonate; Glycolaldehyde; D-Glucose; Glucomannan (n=4 repeat units, glc beta-1,4 man); Glucomannan (n=6 repeat units, glc beta-1,4 man); D-Glucuronate; L-Glutamine; L-Glutamate; Beta-1,3/1,4-glucan (Barley, n=4, Glc beta1->3,4 Glc); Beta-1,3/1,4-glucan (Barley, n=6, Glc beta1->3,4 Glc); Glycine; Glycine betaine; Glycerol 2-phosphate; Glycerol 3-phosphate; Glycerol; Glycolate; Oxidized glutathione; Reduced glutathione; Guanine; Hydrogen peroxide; H2O; Hydrogen sulfide; H+; Hydroxylamine; Bicarbonate; L-Histidine; Heptanoate; Hexanoate (n-C6:0); Isobutanol; L-Isoleucine; IMP; Indole; Myo-Inositol; Iron bound extracellular staphyloferrin A; Iron bound extracellular staphyloferrin B; Potassium; D-Lactate; L-Lactate; Lactose; L-Leucine; Lipoate; Laminaribiose; L-Lysine; M-Xylene; D-Malate; L-Malate; Maltose; D-Mannose; 2(alpha-D-Mannosyl)-D-glycerate; Mannotetraose; Melibiose.

Boundary reactions, extracellular space, both ways: Methanol; D-Methionine; L-Methionine; 1-O-methyl-Beta-D-glucuronate; L methionine R oxide; L Methionine S oxide; Magnesium; Manganese; Molybdate; Methanesulfonate; Nitrogen; Nicotinamide; Ammonium; Nitrite; Nitrate; Nitric oxide; O2; Octadecenoate (n-C18:1); Octanoate (n-C8:0); Ornithine; Oxalate; P-methyltoluene; Phenylacetaldehyde; Phenylethyl alcohol; Phenethylamine; L-Phenylalanine; 7 Phenylheptanoic acid; 6 Phenylhexanoic acid; Protoheme; 8 Phenyloctanoic acid; 5 phenylvaleric acid; Phosphate; Pimelate; Diphosphate; Phosphonate; L-Proline; L-Prolinylglycine; O-Phospho-L-serine; Pentanoate; Putrescine; Pyoverdine P putida specific; Alpha-D-Ribose 5-phosphate; Raffinose; D-Ribose; Riboflavin C17H20N4O6; L-Rhamnose; Sulfur; Salicylate; Salmochelin-S2-Fe-III; Salmochelin-S4; Salmochelin-S4-Fe-III; Salmochelin-SX; D-Sorbitol; Selenate; D-Serine; L-Serine; Siroheme; Selenite; Sulfite; Sulfate; Spermidine; Staphyloferrin A; Staphyloferrin B; Succinate; Sucrose; D-tartrate; Taurine; Thiamin; L-Threonine; L-Threonine O-3-phosphate; Thymine; 2 4 6 Trinitrotoluene; Toluene; Trehalose; L-Tryptophan; Thiosulfate; L-Tyrosine; Undecaprenyl diphosphate; Undecaprenyl phosphate; UDPglucose; Uracil; Urate; Urea; L-Valine; Xanthine; Xanthosine 5'-phosphate; Xylotriose; D-Xylose; Xylan (4 backbone units, 1 glcur side chain); Xylobiose; Zinc.